bigg_universe (cdanielmachado/carveme): Teichoic acid biosynthesis
Organism: an organism or community that the file does not name
11 reactions.
The model file names no subsystems; reactions are grouped by the subsystem or pathway that their identifiers have in BiGG, VMH, KEGG or MetaCyc, so a group may be only a fragment of its pathway.

1. Glycerol-3-phosphate cytidylyltransferase, EC 2.7.7.39
   CTP + Glycerol 3-phosphate + H+ ⇌ CDPglycerol + Diphosphate  (cytosol)

2. Glycerol techoic acid synthesis (D-ala, n=25)
   25 D-Alanine + 25 ATP + 25 CDPglycerol + UDP-N-acetyl-D-mannosamine ⇌ 25 AMP + 25 CMP + 26 H+ + 25 Diphosphate + Glycerol teichoic acid (n=25), unlinked, D-ala (specific CL) + UDP  (cytosol)

3. Trans-hexaprenyltranstransferase, EC 2.5.1.-
   All trans Hexaprenyl diphosphate + Isopentenyl diphosphate ⇌ All-trans-Heptaprenyl diphosphate + Diphosphate  (cytosol)

4. LPTAB1
   D-Alanine + Glycerophosphoglycoglycerolipid + Phosphatidylglycerol dihexadecanoyl ⇌ Lipoteichoic acid  (cytosol)

5. LPTAB2
   D-Alanine + Glycerophosphoglycoglycerolipid + Phosphatidylglycerol ditetradecanoyl ⇌ Lipoteichoic acid  (cytosol)

6. LPTAB3
   D-Alanine + Glycerophosphoglycoglycerolipid + Phosphatidylglycerol dioctadecanoyl ⇌ Lipoteichoic acid  (cytosol)

7. LYST1
   L-Lysine + Phosphatidylglycerol dihexadecanoyl ⇌ H2O + Palmitoyllysylphophatidylglycerol  (cytosol)

8. LYST2
   L-Lysine + Phosphatidylglycerol ditetradecanoyl ⇌ H2O + Myristoyllysylphophatidylglycerol  (cytosol)

9. LYST3
   L-Lysine + Phosphatidylglycerol dioctadecanoyl ⇌ H2O + Stearoyllysylphophatidylglycerol  (cytosol)

10. UAGPT3_2
   H+ + UDP-N-acetyl-D-mannosamine + Undecaprenyl diphospho N-acetyl-glucosamine ⇌ N-acetyl-beta-D-mannosaminyl-1,4-N-acetyl-D-glucosaminyldiphosphoundecaprenol + UDP  (cytosol)

11. CDPGH_2
   N-acetyl-beta-D-mannosaminyl-1,4-N-acetyl-D-glucosaminyldiphosphoundecaprenol + Cyclic 2,3-bisphospho-D-glycerate ⇌ CMP + Teichoic acid  (cytosol)